# De Novo Triacylglycerol Biosynthesis TG(i-22:0/i-14:0/a-25:0) (SMP0042176, PW043080)

Organism: Homo sapiens
Category: Metabolic

## Summary
A triglyceride (TG, triacylglycerol, TAG, or triacylglyceride) is an ester derived from glycerol and three fatty acids. Triglycerides are the main constituents of body fat in humans and other animals, as well as vegetable fat. They are also present in the blood to enable the bidirectional transference of adipose fat and blood glucose from the liver, and are a major component of human skin oils. (Wikipedia) De novo biosynthesis of triglycerides is also known as the phosphatidic acid pathway, and it is mainly associated with the liver and adipose tissue. All membrane-localized enzymes are coloured dark green in the image. First, dihydroxyacetone phosphate (or glycerone phosphate) from glycolysis is used by the cytosolic enzyme glycerol-3-phosphate dehydrogenase [NAD(+)] to synthesize sn-glycerol 3-phosphate. Second, the mitochondrial outer membrane enzyme glycerol-3-phosphate acyltransferase esterifies an acyl-group to the sn-1 position of sn-glycerol 3-phosphate to form 1-acyl-sn-glycerol 3-phosphate (lysophosphatidic acid or LPA). The next three steps are localized to the endoplasmic reticulum membrane. The enzyme 1-acyl-sn-glycerol-3-phosphate acyltransferase converts LPA into phosphatidic acid (1,2-diacyl-sn-glycerol 3-phosphate) by esterifying an acyl-group to the sn-2 position of the glycerol backbone. Next, magnesium-dependent phosphatidate phosphatase catalyzes the conversion of phosphatidic acid into diacylglycerol. Last, the enzyme diacylglycerol O-acyltransferase synthesizes triacylglycerol from diacylglycerol and a fatty acyl-CoA.

## Proteins
Glycerol-3-phosphate acyltransferase 1, mitochondrial (GPAM, Q9HCL2); Glycerol-3-phosphate dehydrogenase [NAD(+)], cytoplasmic (GPD1, P21695); 1-acyl-sn-glycerol-3-phosphate acyltransferase alpha (AGPAT1, Q99943); Diacylglycerol O-acyltransferase 1 (DGAT1, O75907); Phosphatidate phosphatase LPIN1 (LPIN1, Q14693)

## Metabolites
Anteisopentacosanoyl-CoA; Coenzyme A; DG(i-22:0/i-14:0/0:0); Dihydroxyacetone phosphate; Glycerol 3-phosphate; Hydrogen Ion; Isodocosanoyl-CoA; Isotetradecanoyl-CoA; LPA(i-22:0/0:0); NAD; NADH; PA(i-22:0/i-14:0); Phosphate; TG(i-22:0/i-14:0/a-25:0); Water

## Reactions
1. NADH + Dihydroxyacetone phosphate + Hydrogen Ion => NAD + Glycerol 3-phosphate; catalysed by Glycerol-3-phosphate dehydrogenase [NAD(+)], cytoplasmic (GPD1)
2. Isodocosanoyl-CoA + Glycerol 3-phosphate => Coenzyme A + LPA(i-22:0/0:0); catalysed by Glycerol-3-phosphate acyltransferase 1, mitochondrial (GPAM)
3. LPA(i-22:0/0:0) + Isotetradecanoyl-CoA => Coenzyme A + PA(i-22:0/i-14:0); catalysed by 1-acyl-sn-glycerol-3-phosphate acyltransferase alpha (AGPAT1)
4. Water + PA(i-22:0/i-14:0) => DG(i-22:0/i-14:0/0:0) + Phosphate; catalysed by Phosphatidate phosphatase LPIN1 (LPIN1)
5. DG(i-22:0/i-14:0/0:0) + Anteisopentacosanoyl-CoA => Coenzyme A + TG(i-22:0/i-14:0/a-25:0); catalysed by Diacylglycerol O-acyltransferase 1 (DGAT1)

## Linked pathways
Glycolysis via Dihydroxyacetone phosphate

## References
PMID 18238778, PMID 21873652, PMID 16214399, PMID 8944226, PMID 24549054, PMID 7772607, PMID 14702039, PMID 17974005